Transport, periplasmatic in Escherichia coli O104 H4 str TY 2482 (part 1 of 6)
Subsystem of AGORA2 Escherichia coli O104 H4 str TY 2482, a genome-scale metabolic model of Escherichia coli O104 H4 str TY 2482, version 2.01. It holds 1144 reactions.

reaction | equation | compartment | EC | gene rule | PMID
15DAPtex: 1,5-Diaminopentane diffusion extracellular to periplasm | 1,5-Diaminopentane [extracellular space] <=> 1,5-Diaminopentane [periplasm] | several | - | - | -
CADVtpp: Lysine/Cadaverine antiporter, periplasmatic | 1,5-Diaminopentane [cytosol] + proton [periplasm] + L-lysine [periplasm] <=> 1,5-Diaminopentane [periplasm] + proton [cytosol] + L-lysine [cytosol] | several | - | - | -
LYSt2rpp: L-lysine reversible transport via proton symport, periplasmatic | proton [periplasm] + L-lysine [periplasm] <=> proton [cytosol] + L-lysine [cytosol] | several | - | - | -
LYSt3pp: L-lysine transport out via proton antiport (cytoplasm to extracellular), periplasmatic | proton [periplasm] + L-lysine [cytosol] => proton [cytosol] + L-lysine [periplasm] | several | - | - | -
LYS_Ltex: L-lysine diffusion extracellular to periplasm | L-lysine [extracellular space] <=> L-lysine [periplasm] | several | - | - | -
15DAPtpp: 1,5-Diaminopentane (cadaverine) export, periplasmatic | 1,5-Diaminopentane [cytosol] => 1,5-Diaminopentane [periplasm] | several | - | - | -
1HIBUPGLU_Stex: 1-hydroxy S-ibuprofen-glucuronide diffusion extracellular to periplasm | 1-hydroxy S-ibuprofen-glucuronide [extracellular space] <=> 1-hydroxy S-ibuprofen-glucuronide [periplasm] | several | - | - | -
1HIBUPGLU_St2pp: Glucuronate transport in via proton symport (in),1-hydroxy S-ibuprofen-glucuronide, periplasmatic | 1-hydroxy S-ibuprofen-glucuronide [periplasm] + proton [periplasm] => 1-hydroxy S-ibuprofen-glucuronide [cytosol] + proton [cytosol] | several | - | - | -
1HIBUP_Stepp: beta-glucuronidase reaction product export,1-hydroxy S-ibuprofen, periplasmatic | 1-hydroxy S-ibuprofen [cytosol] => 1-hydroxy S-ibuprofen [periplasm] | several | - | - | -
1HIBUP_Stex: 1-hydroxy S-ibuprofen diffusion extracellular to periplasm | 1-hydroxy S-ibuprofen [extracellular space] <=> 1-hydroxy S-ibuprofen [periplasm] | several | - | - | -
1HMDGLUCtex: 1-OH-midazolam-glucuronide diffusion extracellular to periplasm | 1-OH-midazolam-glucuronide [extracellular space] <=> 1-OH-midazolam-glucuronide [periplasm] | several | - | - | -
1HMDGLUCt2pp: Glucuronate transport in via proton symport 1-OH-midazolam-glucuronide, periplasmatic | 1-OH-midazolam-glucuronide [periplasm] + proton [periplasm] => 1-OH-midazolam-glucuronide [cytosol] + proton [cytosol] | several | - | - | -
1OHMDZtepp: beta-glucuronidase reaction product export 1-OH-midazolam, periplasmatic | 1-OH-midazolam [cytosol] => 1-OH-midazolam [periplasm] | several | - | - | -
1OHMDZtex: 1-OH-midazolam diffusion extracellular to periplasm | 1-OH-midazolam [extracellular space] <=> 1-OH-midazolam [periplasm] | several | - | - | -
2DDGLCNtex: 2-Dehydro-3-deoxy-D-gluconate diffusion extracellular to periplasm | 2-Dehydro-3-deoxy-D-gluconate [extracellular space] <=> 2-Dehydro-3-deoxy-D-gluconate [periplasm] | several | - | - | -
DDGLCNt2rpp: 2-dehydro-3-deoxy-D-gluconate transport via proton symport, reversible, periplasmatic | 2-Dehydro-3-deoxy-D-gluconate [periplasm] + proton [periplasm] <=> 2-Dehydro-3-deoxy-D-gluconate [cytosol] + proton [cytosol] | several | - | - | -
2DMMQ8tex: 2-Demethylmenaquinone 8 diffusion extracellular to periplasm | 2-Demethylmenaquinone 8 [extracellular space] <=> 2-Demethylmenaquinone 8 [periplasm] | several | - | - | -
2DMMQ8abcpp: 2-Demethylmenaquinone 8 uptake via ABC transporter, periplasmatic | 2-Demethylmenaquinone 8 [periplasm] + ATP [cytosol] + Water [cytosol] => 2-Demethylmenaquinone 8 [cytosol] + ADP [cytosol] + proton [cytosol] + hydrogenphosphate [cytosol] | several | - | - | -
2HATVACIDGLUCtex: 2-hydroxy-atorvastatin-acyl-glucuronide diffusion extracellular to periplasm | 2-hydroxy-atorvastatin-acyl-glucuronide [extracellular space] <=> 2-hydroxy-atorvastatin-acyl-glucuronide [periplasm] | several | - | - | -
2HATVACIDGLUCt2pp: Glucuronate transport in via proton symport 2-hydroxy-atorvastatin-acyl-glucuronide, periplasmatic | 2-hydroxy-atorvastatin-acyl-glucuronide [periplasm] + proton [periplasm] => 2-hydroxy-atorvastatin-acyl-glucuronide [cytosol] + proton [cytosol] | several | - | - | -
2HATVACIDtepp: beta-glucuronidase reaction product export 2-hydroxy-atorvastatin-acid / ortho-hydroxy-atorvastatin acid, periplasmatic | 2-hydroxy-atorvastatin-acid / ortho-hydroxy-atorvastatin acid [cytosol] => 2-hydroxy-atorvastatin-acid / ortho-hydroxy-atorvastatin acid [periplasm] | several | - | - | -
2HATVACIDtex: 2-hydroxy-atorvastatin-acid / ortho-hydroxy-atorvastatin acid diffusion extracellular to periplasm | 2-hydroxy-atorvastatin-acid / ortho-hydroxy-atorvastatin acid [extracellular space] <=> 2-hydroxy-atorvastatin-acid / ortho-hydroxy-atorvastatin acid [periplasm] | several | - | - | -
2HATVLACGLUCtex: 2-hydroxy-atorvastatin-lactone-glucuronide diffusion extracellular to periplasm | 2-hydroxy-atorvastatin-lactone-glucuronide [extracellular space] <=> 2-hydroxy-atorvastatin-lactone-glucuronide [periplasm] | several | - | - | -
2HATVLACGLUCt2pp: Glucuronate transport in via proton symport 2-hydroxy-atorvastatin-lactone-glucuronide, periplasmatic | 2-hydroxy-atorvastatin-lactone-glucuronide [periplasm] + proton [periplasm] => 2-hydroxy-atorvastatin-lactone-glucuronide [cytosol] + proton [cytosol] | several | - | - | -
2HATVLACtepp: beta-glucuronidase reaction product export 2-hydroxy-atorvastatin-lactone / ortho-hydroxy-atorvastatin lactone, periplasmatic | 2-hydroxy-atorvastatin-lactone / ortho-hydroxy-atorvastatin lactone [cytosol] => 2-hydroxy-atorvastatin-lactone / ortho-hydroxy-atorvastatin lactone [periplasm] | several | - | - | -
2HATVLACtex: 2-hydroxy-atorvastatin-lactone / ortho-hydroxy-atorvastatin lactone diffusion extracellular to periplasm | 2-hydroxy-atorvastatin-lactone / ortho-hydroxy-atorvastatin lactone [extracellular space] <=> 2-hydroxy-atorvastatin-lactone / ortho-hydroxy-atorvastatin lactone [periplasm] | several | - | - | -
2HIBUPGLU_Stex: 2-hydroxy S-ibuprofen-glucuronide diffusion extracellular to periplasm | 2-hydroxy S-ibuprofen-glucuronide [extracellular space] <=> 2-hydroxy S-ibuprofen-glucuronide [periplasm] | several | - | - | -
2HIBUPGLU_St2pp: Glucuronate transport in via proton symport (in),2-hydroxy S-ibuprofen-glucuronide, periplasmatic | 2-hydroxy S-ibuprofen-glucuronide [periplasm] + proton [periplasm] => 2-hydroxy S-ibuprofen-glucuronide [cytosol] + proton [cytosol] | several | - | - | -
2HIBUP_Stepp: beta-glucuronidase reaction product export,2-hydroxy-S-ibuprofen, periplasmatic | 2-hydroxy-S-ibuprofen [cytosol] => 2-hydroxy-S-ibuprofen [periplasm] | several | - | - | -
2HIBUP_Stex: 2-hydroxy-S-ibuprofen diffusion extracellular to periplasm | 2-hydroxy-S-ibuprofen [extracellular space] <=> 2-hydroxy-S-ibuprofen [periplasm] | several | - | - | -
2OBUTtex: 2-Oxobutanoate diffusion extracellular to periplasm | 2-Oxobutanoate [extracellular space] <=> 2-Oxobutanoate [periplasm] | several | - | - | -
2OBUTt2rpp: 2-Oxobutanoate transport via proton symport, reversible, periplasmatic | 2-Oxobutanoate [periplasm] + proton [periplasm] <=> 2-Oxobutanoate [cytosol] + proton [cytosol] | several | - | - | -
2OH_CBZ_GLCtex: 2-Hydroxy Carbamazepine Glucuronide diffusion extracellular to periplasm | 2-Hydroxy Carbamazepine Glucuronide [extracellular space] <=> 2-Hydroxy Carbamazepine Glucuronide [periplasm] | several | - | - | -
2OH_CBZ_GLCt2pp: Glucuronate transport in via proton symport 2-Hydroxy Carbamazepine Glucuronide, periplasmatic | 2-Hydroxy Carbamazepine Glucuronide [periplasm] + proton [periplasm] => 2-Hydroxy Carbamazepine Glucuronide [cytosol] + proton [cytosol] | several | - | - | -
2OH_CBZtepp: beta-glucuronidase reaction product export 2-Hydroxycarbamazepine, periplasmatic | 2-Hydroxycarbamazepine [cytosol] => 2-Hydroxycarbamazepine [periplasm] | several | - | - | -
2OH_CBZtex: 2-Hydroxycarbamazepine diffusion extracellular to periplasm | 2-Hydroxycarbamazepine [extracellular space] <=> 2-Hydroxycarbamazepine [periplasm] | several | - | - | -
2OH_MTZ_GLCtex: 2-Hydroxymetronidazole Glucuronide diffusion extracellular to periplasm | 2-Hydroxymetronidazole Glucuronide [extracellular space] <=> 2-Hydroxymetronidazole Glucuronide [periplasm] | several | - | - | -
2OH_MTZ_GLCt2pp: Glucuronate transport in via proton symport 2-Hydroxymetronidazole Glucuronide, periplasmatic | 2-Hydroxymetronidazole Glucuronide [periplasm] + proton [periplasm] => 2-Hydroxymetronidazole Glucuronide [cytosol] + proton [cytosol] | several | - | - | -
2OH_MTZtepp: beta-glucuronidase reaction product export 2-Hydroxymetronidazole, periplasmatic | 2-Hydroxymetronidazole [cytosol] => 2-Hydroxymetronidazole [periplasm] | several | - | - | -
2OH_MTZtex: 2-Hydroxymetronidazole diffusion extracellular to periplasm | 2-Hydroxymetronidazole [extracellular space] <=> 2-Hydroxymetronidazole [periplasm] | several | - | - | -
34DHPHEtex: L-dopa diffusion extracellular to periplasm | L-dopa [extracellular space] <=> L-dopa [periplasm] | several | - | - | -
DOPA34DHPHEtpp: L-Dopa/Dopamine antiport, periplasmatic | L-dopa [periplasm] + Dopamine [cytosol] <=> L-dopa [cytosol] + Dopamine [periplasm] | several | - | - | -
DOPAtex: Dopamine diffusion extracellular to periplasm | Dopamine [extracellular space] <=> Dopamine [periplasm] | several | - | - | -
3HIBUPGLU_Stex: 3-hydroxy S-ibuprofen-glucuronide diffusion extracellular to periplasm | 3-hydroxy S-ibuprofen-glucuronide [extracellular space] <=> 3-hydroxy S-ibuprofen-glucuronide [periplasm] | several | - | - | -
3HIBUPGLU_St2pp: Glucuronate transport in via proton symport (in),3-hydroxy S-ibuprofen-glucuronide, periplasmatic | 3-hydroxy S-ibuprofen-glucuronide [periplasm] + proton [periplasm] => 3-hydroxy S-ibuprofen-glucuronide [cytosol] + proton [cytosol] | several | - | - | -
3HIBUP_Stepp: beta-glucuronidase reaction product export,3-hydroxy S-ibuprofen, periplasmatic | 3-hydroxy S-ibuprofen [cytosol] => 3-hydroxy S-ibuprofen [periplasm] | several | - | - | -
3HIBUP_Stex: 3-hydroxy S-ibuprofen diffusion extracellular to periplasm | 3-hydroxy S-ibuprofen [extracellular space] <=> 3-hydroxy S-ibuprofen [periplasm] | several | - | - | -
3MEACMPtepp: beta-glucuronidase reaction product export 3-methoxy-acetaminophen, periplasmatic | 3-methoxy-acetaminophen [cytosol] => 3-methoxy-acetaminophen [periplasm] | several | - | - | -
3MEACMPtex: 3-methoxy-acetaminophen diffusion extracellular to periplasm | 3-methoxy-acetaminophen [extracellular space] <=> 3-methoxy-acetaminophen [periplasm] | several | - | - | -
3OH_CBZ_GLCtex: 3-Hydroxy Carbamazepine Glucuronide diffusion extracellular to periplasm | 3-Hydroxy Carbamazepine Glucuronide [extracellular space] <=> 3-Hydroxy Carbamazepine Glucuronide [periplasm] | several | - | - | -
3OH_CBZ_GLCt2pp: Glucuronate transport in via proton symport 3-Hydroxy Carbamazepine Glucuronide, periplasmatic | 3-Hydroxy Carbamazepine Glucuronide [periplasm] + proton [periplasm] => 3-Hydroxy Carbamazepine Glucuronide [cytosol] + proton [cytosol] | several | - | - | -
3OH_CBZtepp: beta-glucuronidase reaction product export 3-Hydroxycarbamazepine, periplasmatic | 3-Hydroxycarbamazepine [cytosol] => 3-Hydroxycarbamazepine [periplasm] | several | - | - | -
3OH_CBZtex: 3-Hydroxycarbamazepine diffusion extracellular to periplasm | 3-Hydroxycarbamazepine [extracellular space] <=> 3-Hydroxycarbamazepine [periplasm] | several | - | - | -
3OH_DLOR_GLCtex: 3-Hydroxydesloratadine Glucuronide diffusion extracellular to periplasm | 3-Hydroxydesloratadine Glucuronide [extracellular space] <=> 3-Hydroxydesloratadine Glucuronide [periplasm] | several | - | - | -
3OH_DLOR_GLCt2pp: Glucuronate transport in via proton symport 3-Hydroxydesloratadine Glucuronide, periplasmatic | 3-Hydroxydesloratadine Glucuronide [periplasm] + proton [periplasm] => 3-Hydroxydesloratadine Glucuronide [cytosol] + proton [cytosol] | several | - | - | -
3OH_DLORtepp: beta-glucuronidase reaction product export 3-Hydroxydesloratadine, periplasmatic | 3-Hydroxydesloratadine [cytosol] => 3-Hydroxydesloratadine [periplasm] | several | - | - | -
3OH_DLORtex: 3-Hydroxydesloratadine diffusion extracellular to periplasm | 3-Hydroxydesloratadine [extracellular space] <=> 3-Hydroxydesloratadine [periplasm] | several | - | - | -
3OH_MDEA_GLCtex: 3-Hydroxy N-Desethylamiodarone Glucuronide (3-Hydroxy_MDEA_Glc) (M15) diffusion extracellular to periplasm | 3-Hydroxy N-Desethylamiodarone Glucuronide (3-Hydroxy_MDEA_Glc) (M15) [extracellular space] <=> 3-Hydroxy N-Desethylamiodarone Glucuronide (3-Hydroxy_MDEA_Glc) (M15) [periplasm] | several | - | - | -
3OH_MDEA_GLCt2pp: Glucuronate transport in via proton symport 3-Hydroxy N-Desethylamiodarone Glucuronide (3-Hydroxy_MDEA_Glc) (M15), periplasmatic | 3-Hydroxy N-Desethylamiodarone Glucuronide (3-Hydroxy_MDEA_Glc) (M15) [periplasm] + proton [periplasm] => 3-Hydroxy N-Desethylamiodarone Glucuronide (3-Hydroxy_MDEA_Glc) (M15) [cytosol] + proton [cytosol] | several | - | - | -
3OH_MDEAtepp: beta-glucuronidase reaction product export 3-Hydroxy N-Desethylamiodarone (3-Hydroxy_MDEA) (M8), periplasmatic | 3-Hydroxy N-Desethylamiodarone (3-Hydroxy_MDEA) (M8) [cytosol] => 3-Hydroxy N-Desethylamiodarone (3-Hydroxy_MDEA) (M8) [periplasm] | several | - | - | -
3OH_MDEAtex: 3-Hydroxy N-Desethylamiodarone (3-Hydroxy_MDEA) (M8) diffusion extracellular to periplasm | 3-Hydroxy N-Desethylamiodarone (3-Hydroxy_MDEA) (M8) [extracellular space] <=> 3-Hydroxy N-Desethylamiodarone (3-Hydroxy_MDEA) (M8) [periplasm] | several | - | - | -
3OH_MXN_GLCtex: 3-Hydroxymorphinan O-Glucuronide diffusion extracellular to periplasm | 3-Hydroxymorphinan O-Glucuronide [extracellular space] <=> 3-Hydroxymorphinan O-Glucuronide [periplasm] | several | - | - | -
3OH_MXN_GLCt2pp: Glucuronate transport in via proton symport 3-Hydroxymorphinan O-Glucuronide, periplasmatic | 3-Hydroxymorphinan O-Glucuronide [periplasm] + proton [periplasm] => 3-Hydroxymorphinan O-Glucuronide [cytosol] + proton [cytosol] | several | - | - | -
3OH_MXNtepp: beta-glucuronidase reaction product export 3-Hydroxymorphinan, periplasmatic | 3-Hydroxymorphinan [cytosol] => 3-Hydroxymorphinan [periplasm] | several | - | - | -
3OH_MXNtex: 3-Hydroxymorphinan diffusion extracellular to periplasm | 3-Hydroxymorphinan [extracellular space] <=> 3-Hydroxymorphinan [periplasm] | several | - | - | -
4ABUTtex: 4-Aminobutanoate diffusion extracellular to periplasm | 4-Aminobutanoate [extracellular space] <=> 4-Aminobutanoate [periplasm] | several | - | - | -
ABUTt2pp: 4-aminobutyrate reversible transport in via proton symport, irreversible, periplasmatic | 4-Aminobutanoate [periplasm] + proton [periplasm] => 4-Aminobutanoate [cytosol] + proton [cytosol] | several | - | - | -
GLUABUTt7pp: 4-aminobutyrate/glutamate antiport, periplasmatic | 4-Aminobutanoate [cytosol] + L-glutamate [periplasm] <=> 4-Aminobutanoate [periplasm] + L-glutamate [cytosol] | several | - | - | -
4ABZtex: 4-Aminobenzoate diffusion extracellular to periplasm | 4-Aminobenzoate [extracellular space] <=> 4-Aminobenzoate [periplasm] | several | - | - | -
4ABZt2pp: 4-aminobenzoic acid transport via proton symport, periplasmatic | 4-Aminobenzoate [periplasm] + proton [periplasm] => 4-Aminobenzoate [cytosol] + proton [cytosol] | several | - | - | -
4DH_TPNO_1GLCtex: 4-Dehydroxytempol 1-O-Glucuronide diffusion extracellular to periplasm | 4-Dehydroxytempol 1-O-Glucuronide [extracellular space] <=> 4-Dehydroxytempol 1-O-Glucuronide [periplasm] | several | - | - | -
4DH_TPNO_1GLCt2pp: Glucuronate transport in via proton symport 4-Dehydroxytempol 1-O-Glucuronide, periplasmatic | 4-Dehydroxytempol 1-O-Glucuronide [periplasm] + proton [periplasm] => 4-Dehydroxytempol 1-O-Glucuronide [cytosol] + proton [cytosol] | several | - | - | -
4DH_TPNOtepp: beta-glucuronidase reaction product export 4-Dehydroxytempol, periplasmatic | 4-Dehydroxytempol [cytosol] => 4-Dehydroxytempol [periplasm] | several | - | - | -
4DH_TPNOtex: 4-Dehydroxytempol diffusion extracellular to periplasm | 4-Dehydroxytempol [extracellular space] <=> 4-Dehydroxytempol [periplasm] | several | - | - | -
4HMDGLUCtex: 4-OH-midazolam-glucuronide diffusion extracellular to periplasm | 4-OH-midazolam-glucuronide [extracellular space] <=> 4-OH-midazolam-glucuronide [periplasm] | several | - | - | -
4HMDGLUCt2pp: Glucuronate transport in via proton symport 4-OH-midazolam-glucuronide, periplasmatic | 4-OH-midazolam-glucuronide [periplasm] + proton [periplasm] => 4-OH-midazolam-glucuronide [cytosol] + proton [cytosol] | several | - | - | -
4OHMDZtepp: beta-glucuronidase reaction product export 4-OH-midazolam, periplasmatic | 4-OH-midazolam [cytosol] => 4-OH-midazolam [periplasm] | several | - | - | -
4OHMDZtex: 4-OH-midazolam diffusion extracellular to periplasm | 4-OH-midazolam [extracellular space] <=> 4-OH-midazolam [periplasm] | several | - | - | -
4OH_DCF_GLCtex: 4-Hydroxydiclofenac Glucuronide diffusion extracellular to periplasm | 4-Hydroxydiclofenac Glucuronide [extracellular space] <=> 4-Hydroxydiclofenac Glucuronide [periplasm] | several | - | - | -
4OH_DCF_GLCt2pp: Glucuronate transport in via proton symport 4-Hydroxydiclofenac Glucuronide, periplasmatic | 4-Hydroxydiclofenac Glucuronide [periplasm] + proton [periplasm] => 4-Hydroxydiclofenac Glucuronide [cytosol] + proton [cytosol] | several | - | - | -
4OH_DCFtepp: beta-glucuronidase reaction product export 4-Hydroxydiclofenac, periplasmatic | 4-Hydroxydiclofenac [cytosol] => 4-Hydroxydiclofenac [periplasm] | several | - | - | -
4OH_DCFtex: 4-Hydroxydiclofenac diffusion extracellular to periplasm | 4-Hydroxydiclofenac [extracellular space] <=> 4-Hydroxydiclofenac [periplasm] | several | - | - | -
4OH_KP_GLCtex: 4-Hydroxybenzyl Ketoprofen Glucuronide diffusion extracellular to periplasm | 4-Hydroxybenzyl Ketoprofen Glucuronide [extracellular space] <=> 4-Hydroxybenzyl Ketoprofen Glucuronide [periplasm] | several | - | - | -
4OH_KP_GLCt2pp: Glucuronate transport in via proton symport 4-Hydroxybenzyl Ketoprofen Glucuronide, periplasmatic | 4-Hydroxybenzyl Ketoprofen Glucuronide [periplasm] + proton [periplasm] => 4-Hydroxybenzyl Ketoprofen Glucuronide [cytosol] + proton [cytosol] | several | - | - | -
4OH_KPtepp: beta-glucuronidase reaction product export 4-Hydroxybenzyl Ketoprofen, periplasmatic | 4-Hydroxybenzyl Ketoprofen [cytosol] => 4-Hydroxybenzyl Ketoprofen [periplasm] | several | - | - | -
4OH_KPtex: 4-Hydroxybenzyl Ketoprofen diffusion extracellular to periplasm | 4-Hydroxybenzyl Ketoprofen [extracellular space] <=> 4-Hydroxybenzyl Ketoprofen [periplasm] | several | - | - | -
4OH_LEVOLE_GLCtex: 4-Hydroxy Levamisole Glucuronide diffusion extracellular to periplasm | 4-Hydroxy Levamisole Glucuronide [extracellular space] <=> 4-Hydroxy Levamisole Glucuronide [periplasm] | several | - | - | -
4OH_LEVOLE_GLCt2pp: Glucuronate transport in via proton symport 4-Hydroxy Levamisole Glucuronide, periplasmatic | 4-Hydroxy Levamisole Glucuronide [periplasm] + proton [periplasm] => 4-Hydroxy Levamisole Glucuronide [cytosol] + proton [cytosol] | several | - | - | -
4OH_LEVOLEtepp: beta-glucuronidase reaction product export 4-Hydroxy Levamisole (M1), periplasmatic | 4-Hydroxy Levamisole (M1) [cytosol] => 4-Hydroxy Levamisole (M1) [periplasm] | several | - | - | -
4OH_LEVOLEtex: 4-Hydroxy Levamisole (M1) diffusion extracellular to periplasm | 4-Hydroxy Levamisole (M1) [extracellular space] <=> 4-Hydroxy Levamisole (M1) [periplasm] | several | - | - | -
4OH_METH_GLCtex: 4-Hydroxymethamphetamine Glucuronide diffusion extracellular to periplasm | 4-Hydroxymethamphetamine Glucuronide [extracellular space] <=> 4-Hydroxymethamphetamine Glucuronide [periplasm] | several | - | - | -
4OH_METH_GLCt2pp: Glucuronate transport in via proton symport 4-Hydroxymethamphetamine Glucuronide, periplasmatic | 4-Hydroxymethamphetamine Glucuronide [periplasm] + proton [periplasm] => 4-Hydroxymethamphetamine Glucuronide [cytosol] + proton [cytosol] | several | - | - | -
4OH_METHtepp: beta-glucuronidase reaction product export 4-Hydroxymethamphetamine, periplasmatic | 4-Hydroxymethamphetamine [cytosol] => 4-Hydroxymethamphetamine [periplasm] | several | - | - | -
4OH_METHtex: 4-Hydroxymethamphetamine diffusion extracellular to periplasm | 4-Hydroxymethamphetamine [extracellular space] <=> 4-Hydroxymethamphetamine [periplasm] | several | - | - | -
4OH_PROPL_GLCtex: 4-Hydroxypropranolol Glucuronide diffusion extracellular to periplasm | 4-Hydroxypropranolol Glucuronide [extracellular space] <=> 4-Hydroxypropranolol Glucuronide [periplasm] | several | - | - | -
4OH_PROPL_GLCt2pp: Glucuronate transport in via proton symport 4-Hydroxypropranolol Glucuronide, periplasmatic | 4-Hydroxypropranolol Glucuronide [periplasm] + proton [periplasm] => 4-Hydroxypropranolol Glucuronide [cytosol] + proton [cytosol] | several | - | - | -
4OH_PROPLtepp: beta-glucuronidase reaction product export 4-Hydroxypropanolol, periplasmatic | 4-Hydroxypropanolol [cytosol] => 4-Hydroxypropanolol [periplasm] | several | - | - | -
4OH_PROPLtex: 4-Hydroxypropanolol diffusion extracellular to periplasm | 4-Hydroxypropanolol [extracellular space] <=> 4-Hydroxypropanolol [periplasm] | several | - | - | -
4OH_TRZ_GLCtex: 4-Hydroxy Triazolam Glucuronide diffusion extracellular to periplasm | 4-Hydroxy Triazolam Glucuronide [extracellular space] <=> 4-Hydroxy Triazolam Glucuronide [periplasm] | several | - | - | -
4OH_TRZ_GLCt2pp: Glucuronate transport in via proton symport 4-Hydroxy Triazolam Glucuronide, periplasmatic | 4-Hydroxy Triazolam Glucuronide [periplasm] + proton [periplasm] => 4-Hydroxy Triazolam Glucuronide [cytosol] + proton [cytosol] | several | - | - | -
4OH_TRZtepp: beta-glucuronidase reaction product export 4-Hydroxytriazolam, periplasmatic | 4-Hydroxytriazolam [cytosol] => 4-Hydroxytriazolam [periplasm] | several | - | - | -
4OH_TRZtex: 4-Hydroxytriazolam diffusion extracellular to periplasm | 4-Hydroxytriazolam [extracellular space] <=> 4-Hydroxytriazolam [periplasm] | several | - | - | -
4OH_VCZ_GLCtex: 4-Hydroxyvoriconazole Glucuronide diffusion extracellular to periplasm | 4-Hydroxyvoriconazole Glucuronide [extracellular space] <=> 4-Hydroxyvoriconazole Glucuronide [periplasm] | several | - | - | -
4OH_VCZ_GLCt2pp: Glucuronate transport in via proton symport 4-Hydroxyvoriconazole Glucuronide, periplasmatic | 4-Hydroxyvoriconazole Glucuronide [periplasm] + proton [periplasm] => 4-Hydroxyvoriconazole Glucuronide [cytosol] + proton [cytosol] | several | - | - | -
4OH_VCZtepp: beta-glucuronidase reaction product export 4-Hydroxyvoriconazole, periplasmatic | 4-Hydroxyvoriconazole [cytosol] => 4-Hydroxyvoriconazole [periplasm] | several | - | - | -
4OH_VCZtex: 4-Hydroxyvoriconazole diffusion extracellular to periplasm | 4-Hydroxyvoriconazole [extracellular space] <=> 4-Hydroxyvoriconazole [periplasm] | several | - | - | -
5ASAtex: 5-aminosalicylic acid (Mesalamine) diffusion extracellular to periplasm | 5-Aminosalicylic Acid (Mesalamine) [extracellular space] <=> 5-Aminosalicylic Acid (Mesalamine) [periplasm] | several | - | - | -
5ASAppp: 5-aminosalicylic acid permease, periplasmatic | 5-Aminosalicylic Acid (Mesalamine) [periplasm] <=> 5-Aminosalicylic Acid (Mesalamine) [cytosol] | several | - | - | -
5FURAtex: 5-Fluorouracil diffusion extracellular to periplasm | 5-Fluorouracil [extracellular space] <=> 5-Fluorouracil [periplasm] | several | - | - | -
5FURAtpp: 5-Fluorouracil transport via Faciliated Diffusion, periplasmatic | 5-Fluorouracil [periplasm] <=> 5-Fluorouracil [cytosol] | several | - | - | -
5MTHFtex: 5-Methyltetrahydrofolate diffusion extracellular to periplasm | 5-Methyltetrahydrofolate [extracellular space] <=> 5-Methyltetrahydrofolate [periplasm] | several | - | - | -
5OHFVSGLUtex: 5-hydroxy-fluvastatin-glucuronide diffusion extracellular to periplasm | 5-hydroxy-fluvastatin-glucuronide [extracellular space] <=> 5-hydroxy-fluvastatin-glucuronide [periplasm] | several | - | - | -
5OHFVSGLUt2pp: Glucuronate transport in via proton symport 5-hydroxy-fluvastatin-glucuronide, periplasmatic | 5-hydroxy-fluvastatin-glucuronide [periplasm] + proton [periplasm] => 5-hydroxy-fluvastatin-glucuronide [cytosol] + proton [cytosol] | several | - | - | -
5OHFVStepp: beta-glucuronidase reaction product export 5-hydroxy-fluvastatin, periplasmatic | 5-hydroxy-fluvastatin [cytosol] => 5-hydroxy-fluvastatin [periplasm] | several | - | - | -
5OHFVStex: 5-hydroxy-fluvastatin diffusion extracellular to periplasm | 5-hydroxy-fluvastatin [extracellular space] <=> 5-hydroxy-fluvastatin [periplasm] | several | - | - | -
5OH_SULFP_GLCtex: 5-Hydroxy-Sulfapyridine-O-Glucuronide diffusion extracellular to periplasm | 5-Hydroxy-Sulfapyridine-O-Glucuronide [extracellular space] <=> 5-Hydroxy-Sulfapyridine-O-Glucuronide [periplasm] | several | - | - | -
5OH_SULFP_GLCt2pp: Glucuronate transport in via proton symport 5-Hydroxy-Sulfapyridine-O-Glucuronide, periplasmatic | 5-Hydroxy-Sulfapyridine-O-Glucuronide [periplasm] + proton [periplasm] => 5-Hydroxy-Sulfapyridine-O-Glucuronide [cytosol] + proton [cytosol] | several | - | - | -
5OH_SULFPtepp: beta-glucuronidase reaction product export 5-Hydroxy-Sulfapyridine, periplasmatic | 5-Hydroxy-Sulfapyridine [cytosol] => 5-Hydroxy-Sulfapyridine [periplasm] | several | - | - | -
5OH_SULFPtex: 5-Hydroxy-Sulfapyridine diffusion extracellular to periplasm | 5-Hydroxy-Sulfapyridine [extracellular space] <=> 5-Hydroxy-Sulfapyridine [periplasm] | several | - | - | -
6BHGLZGLCtex: 6-beta-OH-gliclazide-glucuronide diffusion extracellular to periplasm | 6-beta-OH-gliclazide-glucuronide [extracellular space] <=> 6-beta-OH-gliclazide-glucuronide [periplasm] | several | - | - | -
6BHGLZGLCt2pp: Glucuronate transport in via proton symport 6-beta-OH-gliclazide-glucuronide, periplasmatic | 6-beta-OH-gliclazide-glucuronide [periplasm] + proton [periplasm] => 6-beta-OH-gliclazide-glucuronide [cytosol] + proton [cytosol] | several | - | - | -
6BHGLZtepp: beta-glucuronidase reaction product export 6-beta-OH-gliclazide, periplasmatic | 6-beta-OH-gliclazide [cytosol] => 6-beta-OH-gliclazide [periplasm] | several | - | - | -
6BHGLZtex: 6-beta-OH-gliclazide diffusion extracellular to periplasm | 6-beta-OH-gliclazide [extracellular space] <=> 6-beta-OH-gliclazide [periplasm] | several | - | - | -
6OHFVSGLUtex: 6-hydroxy-fluvastatin-glucuronide diffusion extracellular to periplasm | 6-hydroxy-fluvastatin-glucuronide [extracellular space] <=> 6-hydroxy-fluvastatin-glucuronide [periplasm] | several | - | - | -
6OHFVSGLUt2pp: Glucuronate transport in via proton symport 6-hydroxy-fluvastatin-glucuronide, periplasmatic | 6-hydroxy-fluvastatin-glucuronide [periplasm] + proton [periplasm] => 6-hydroxy-fluvastatin-glucuronide [cytosol] + proton [cytosol] | several | - | - | -
6OHFVStepp: beta-glucuronidase reaction product export 6-hydroxy-fluvastatin, periplasmatic | 6-hydroxy-fluvastatin [cytosol] => 6-hydroxy-fluvastatin [periplasm] | several | - | - | -
6OHFVStex: 6-hydroxy-fluvastatin diffusion extracellular to periplasm | 6-hydroxy-fluvastatin [extracellular space] <=> 6-hydroxy-fluvastatin [periplasm] | several | - | - | -
7A_CZPtex: 7-Aminoclonazepam diffusion extracellular to periplasm | 7-Aminoclonazepam [extracellular space] <=> 7-Aminoclonazepam [periplasm] | several | - | - | -
7BHGLZGLCtex: 7-beta-OH-gliclazide-glucuronide diffusion extracellular to periplasm | 7-beta-OH-gliclazide-glucuronide [extracellular space] <=> 7-beta-OH-gliclazide-glucuronide [periplasm] | several | - | - | -
7BHGLZGLCt2pp: Glucuronate transport in via proton symport (in),7-beta-OH-gliclazide-glucuronide, periplasmatic | 7-beta-OH-gliclazide-glucuronide [periplasm] + proton [periplasm] => 7-beta-OH-gliclazide-glucuronide [cytosol] + proton [cytosol] | several | - | - | -
7BHGLZtepp: beta-glucuronidase reaction product export,7-beta-OH-gliclazide, periplasmatic | 7-beta-OH-gliclazide [cytosol] => 7-beta-OH-gliclazide [periplasm] | several | - | - | -
7BHGLZtex: 7-beta-OH-gliclazide diffusion extracellular to periplasm | 7-beta-OH-gliclazide [extracellular space] <=> 7-beta-OH-gliclazide [periplasm] | several | - | - | -
7DHCDCHOLtex: 7-Dehydrochenodeoxycholate diffusion extracellular to periplasm | 7-Dehydrochenodeoxycholate [extracellular space] <=> 7-Dehydrochenodeoxycholate [periplasm] | several | - | - | -
7OCHOLATEtex: 3alpha,12alpha-Dihydroxy-7-oxo-5beta-cholanate diffusion extracellular to periplasm | 3alpha,12alpha-Dihydroxy-7-oxo-5beta-cholanate [extracellular space] <=> 3alpha,12alpha-Dihydroxy-7-oxo-5beta-cholanate [periplasm] | several | - | - | -
BIACt4pp: Bile acid transport, 7-Dehydrocholate, periplasmatic | 3alpha,12alpha-Dihydroxy-7-oxo-5beta-cholanate [periplasm] + proton [periplasm] <=> 3alpha,12alpha-Dihydroxy-7-oxo-5beta-cholanate [cytosol] + proton [cytosol] | several | - | - | -
7OH_EFV_GLCtex: 7-hydroxy-Efavirenz Glucuronide diffusion extracellular to periplasm | 7-hydroxy-Efavirenz Glucuronide [extracellular space] <=> 7-hydroxy-Efavirenz Glucuronide [periplasm] | several | - | - | -
7OH_EFV_GLCt2pp: Glucuronate transport in via proton symport 7-hydroxy-Efavirenz Glucuronide, periplasmatic | 7-hydroxy-Efavirenz Glucuronide [periplasm] + proton [periplasm] => 7-hydroxy-Efavirenz Glucuronide [cytosol] + proton [cytosol] | several | - | - | -
7OH_EFVtepp: beta-glucuronidase reaction product export 7-hydroxy-Efavirenz, periplasmatic | 7-hydroxy-Efavirenz [cytosol] => 7-hydroxy-Efavirenz [periplasm] | several | - | - | -
7OH_EFVtex: 7-hydroxy-Efavirenz diffusion extracellular to periplasm | 7-hydroxy-Efavirenz [extracellular space] <=> 7-hydroxy-Efavirenz [periplasm] | several | - | - | -
814DIOH_EFV_GLCtex: 8,14-Dihydroxyefavirenz Glucuronide diffusion extracellular to periplasm | 8,14-Dihydroxyefavirenz Glucuronide [extracellular space] <=> 8,14-Dihydroxyefavirenz Glucuronide [periplasm] | several | - | - | -
814DIOH_EFV_GLCt2pp: Glucuronate transport in via proton symport 8 14-Dihydroxyefavirenz Glucuronide, periplasmatic | 8,14-Dihydroxyefavirenz Glucuronide [periplasm] + proton [periplasm] => 8,14-Dihydroxyefavirenz Glucuronide [cytosol] + proton [cytosol] | several | - | - | -
814DIOH_EFVtepp: beta-glucuronidase reaction product export 8 14-Dihydroxyefavirenz, periplasmatic | 8,14-Dihydroxyefavirenz [cytosol] => 8,14-Dihydroxyefavirenz [periplasm] | several | - | - | -
814DIOH_EFVtex: 8,14-Dihydroxyefavirenz diffusion extracellular to periplasm | 8,14-Dihydroxyefavirenz [extracellular space] <=> 8,14-Dihydroxyefavirenz [periplasm] | several | - | - | -
8OH_EFV_GLCtex: 8-hydroxy-Efavirenz Glucuronide diffusion extracellular to periplasm | 8-hydroxy-Efavirenz Glucuronide [extracellular space] <=> 8-hydroxy-Efavirenz Glucuronide [periplasm] | several | - | - | -
8OH_EFV_GLCt2pp: Glucuronate transport in via proton symport 8-hydroxy-Efavirenz Glucuronide, periplasmatic | 8-hydroxy-Efavirenz Glucuronide [periplasm] + proton [periplasm] => 8-hydroxy-Efavirenz Glucuronide [cytosol] + proton [cytosol] | several | - | - | -
8OH_EFVtepp: beta-glucuronidase reaction product export 8-hydroxy-Efavirenz, periplasmatic | 8-hydroxy-Efavirenz [cytosol] => 8-hydroxy-Efavirenz [periplasm] | several | - | - | -
8OH_EFVtex: 8-hydroxy-Efavirenz diffusion extracellular to periplasm | 8-hydroxy-Efavirenz [extracellular space] <=> 8-hydroxy-Efavirenz [periplasm] | several | - | - | -
AC5ASAppp: N-Acetyl-5-Aminosalicylic Acid permease, periplasmatic | N-Acetyl-5-Aminosalicylic Acid [cytosol] <=> N-Acetyl-5-Aminosalicylic Acid [periplasm] | several | - | - | -
AC5ASAtex: N-Acetyl-5-Aminosalicylic Acid diffusion extracellular to periplasm | N-Acetyl-5-Aminosalicylic Acid [extracellular space] <=> N-Acetyl-5-Aminosalicylic Acid [periplasm] | several | - | - | -
ACALDtex: acetaldehyde diffusion extracellular to periplasm | Acetaldehyde [extracellular space] <=> Acetaldehyde [periplasm] | several | - | - | -
ACALDtpp: Acetaldehyde Reversible Transport, periplasmatic | Acetaldehyde [periplasm] <=> Acetaldehyde [cytosol] | several | - | - | -
ACGAMtex: N-acetyl-D-glucosamine diffusion extracellular to periplasm | N-acetyl-D-glucosamine [extracellular space] <=> N-acetyl-D-glucosamine [periplasm] | several | - | - | -
ACGAptspp: N-Acetyl-D-glucosamine transport via PEP:Pyr PTS, periplasmatic | N-acetyl-D-glucosamine [periplasm] + Phosphoenolpyruvate [cytosol] => N-acetyl-D-glucosamine 6-phosphate(2-) [cytosol] + Pyruvate [cytosol] | several | - | - | -
ACISNZDppp: N-Acetylisoniazid permease, periplasmatic | N-Acetylisoniazid [cytosol] <=> N-Acetylisoniazid [periplasm] | several | - | - | -
ACISNZDtex: N-Acetylisoniazid diffusion extracellular to periplasm | N-Acetylisoniazid [extracellular space] <=> N-Acetylisoniazid [periplasm] | several | - | - | -
ACMPGLUtex: Acetaminophen glucuronide diffusion extracellular to periplasm | Acetaminophen glucuronide [extracellular space] <=> Acetaminophen glucuronide [periplasm] | several | - | - | -
ACMPGLUt2pp: Glucuronate transport in via proton symport Acetaminophen glucuronide, periplasmatic | Acetaminophen glucuronide [periplasm] + proton [periplasm] => Acetaminophen glucuronide [cytosol] + proton [cytosol] | several | - | - | -
ACMP_GLCtex: Acetaminophen Glucuronide diffusion extracellular to periplasm | Acetaminophen Glucuronide [extracellular space] <=> Acetaminophen Glucuronide [periplasm] | several | - | - | -
ACMP_GLCt2pp: Glucuronate transport in via proton symport Acetaminophen Glucuronide, periplasmatic | Acetaminophen Glucuronide [periplasm] + proton [periplasm] => Acetaminophen Glucuronide [cytosol] + proton [cytosol] | several | - | - | -
ACMPtepp: beta-glucuronidase reaction product export Acetaminophen, periplasmatic | acetaminophen/ paracetamol [cytosol] => acetaminophen/ paracetamol [periplasm] | several | - | - | -
ACMPtex: acetaminophen/ paracetamol diffusion extracellular to periplasm | acetaminophen/ paracetamol [extracellular space] <=> acetaminophen/ paracetamol [periplasm] | several | - | - | -
AC_AMN_B_GLY_GLCtex: Acetyl 4-Aminobenzoylglycine Glucuronide diffusion extracellular to periplasm | Acetyl 4-Aminobenzoylglycine Glucuronide [extracellular space] <=> Acetyl 4-Aminobenzoylglycine Glucuronide [periplasm] | several | - | - | -
AC_AMN_B_GLY_GLCt2pp: Glucuronate transport in via proton symport Acetyl 4-Aminobenzoylglycine Glucuronide, periplasmatic | Acetyl 4-Aminobenzoylglycine Glucuronide [periplasm] + proton [periplasm] => Acetyl 4-Aminobenzoylglycine Glucuronide [cytosol] + proton [cytosol] | several | - | - | -
AC_AMN_B_GLYtepp: beta-glucuronidase reaction product export Acetyl 4-Aminobenzoylglycine, periplasmatic | Acetyl 4-Aminobenzoylglycine [cytosol] => Acetyl 4-Aminobenzoylglycine [periplasm] | several | - | - | -
AC_AMN_B_GLYtex: Acetyl 4-Aminobenzoylglycine diffusion extracellular to periplasm | Acetyl 4-Aminobenzoylglycine [extracellular space] <=> Acetyl 4-Aminobenzoylglycine [periplasm] | several | - | - | -
ACtex: acetate diffusion extracellular to periplasm | Acetate [extracellular space] <=> Acetate [periplasm] | several | - | - | -
ACtrpp: acetate transporter, periplasmatic | Acetate [periplasm] <=> Acetate [cytosol] | several | - | - | -
ADNtex: Adenosine diffusion extracellular to periplasm | Adenosine [extracellular space] <=> Adenosine [periplasm] | several | - | - | -
ADNCNT3tcpp: Adenosine Transport Cnt3, periplasmatic | Adenosine [periplasm] + proton [periplasm] <=> Adenosine [cytosol] + proton [cytosol] | several | - | - | -
ADOCBLtex: Adenosylcobalamin diffusion extracellular to periplasm | Adenosylcobalamin [extracellular space] <=> Adenosylcobalamin [periplasm] | several | - | - | -
ADOCBLabcpp: Adenosylcobalamin transport via ABC system, periplasmatic | Adenosylcobalamin [periplasm] + ATP [cytosol] + Water [cytosol] => Adenosylcobalamin [cytosol] + ADP [cytosol] + proton [cytosol] + hydrogenphosphate [cytosol] | several | - | - | -
CBLTDepp: Release of B12 by SIMPle Diffusion, periplasmatic | Adenosylcobalamin [cytosol] => Adenosylcobalamin [periplasm] | several | - | - | -
AKGtex: 2-Oxoglutarate diffusion extracellular to periplasm | 2-Oxoglutarate [extracellular space] <=> 2-Oxoglutarate [periplasm] | several | - | - | -
AKGt2rpp: 2-oxoglutarate reversible transport via symport, periplasmatic | 2-Oxoglutarate [periplasm] + proton [periplasm] <=> 2-Oxoglutarate [cytosol] + proton [cytosol] | several | - | - | -
ALAASPtex: L-alanyl-L-aspartate diffusion extracellular to periplasm | L-alanyl-L-aspartate [extracellular space] <=> L-alanyl-L-aspartate [periplasm] | several | - | - | -
ALAASPabcpp: L-alanyl-L-aspartate transport via ABC system, periplasmatic | L-alanyl-L-aspartate [periplasm] + ATP [cytosol] + Water [cytosol] => ADP [cytosol] + L-alanyl-L-aspartate [cytosol] + proton [cytosol] + hydrogenphosphate [cytosol] | several | - | - | -
ALAGLNtex: L-alanyl-L-glutamine diffusion extracellular to periplasm | L-alanyl-L-glutamine [extracellular space] <=> L-alanyl-L-glutamine [periplasm] | several | - | - | -
ALAGLNabcpp: L-alanyl-L-glutamine transport via ABC system, periplasmatic | L-alanyl-L-glutamine [periplasm] + ATP [cytosol] + Water [cytosol] => ADP [cytosol] + L-alanyl-L-glutamine [cytosol] + proton [cytosol] + hydrogenphosphate [cytosol] | several | - | - | -